Nicotinate and nicotinamide metabolism in Acinetobacter johnsonii XBB1
Subsystem of KBase model GCF_001484935.1, a genome-scale metabolic model of Acinetobacter johnsonii XBB1. It holds 10 reactions and 11 genes.
The model file names no subsystems; reactions are grouped by the subsystem or pathway that their identifiers have in BiGG, VMH, KEGG or MetaCyc, so a group may be only a fragment of its pathway.

- ATP + Nicotinamide ribonucleotide <-> NAD + PPi in the cytosol. ATP:nicotinamide-nucleotide adenylyltransferase (EC 2.7.7.1, 2.7.7.18), encoded by RZ95_RS10800.
- NAD + NADPH <-> NADH + NADP in the cytosol. NADPH:NAD+ oxidoreductase (B-specific) (EC 1.6.1.1, 1.6.1.2, 1.6.1.3), encoded by RZ95_RS11005 or (RZ95_RS14040 and RZ95_RS14035) or RZ95_RS14030.
- ATP + NAD <-> NADP + ADP + H+ in the cytosol. ATP:NAD+ 2'-phosphotransferase (EC 2.7.1.23), encoded by RZ95_RS05195.
- O2 + L-Aspartate -> H2O2 + H+ + Iminoaspartate in the cytosol. L-aspartate:oxygen oxidoreductase (EC 1.4.3.16), encoded by RZ95_RS10690.
- Glycerone-phosphate + Iminoaspartate -> 2 H2O + Phosphate + Quinolinate in the cytosol. glycerone phosphate:iminosuccinate alkyltransferase (cyclizing) (EC 2.5.1.72), encoded by RZ95_RS03005.
- H+ + PRPP + Quinolinate -> CO2 + PPi + Nicotinate ribonucleotide in the cytosol. Nicotinate-nucleotide:pyrophosphate phosphoribosyltransferase (carboxylating) (EC 2.4.2.19), encoded by RZ95_RS16670.
- PPi + Nicotinate ribonucleotide <-> PRPP + Niacin in the cytosol. Nicotinate D-ribonucleotide:diphosphate phosphoribosyltransferase (EC 2.4.2.11), encoded by RZ95_RS00430.
- ATP + Nicotinate ribonucleotide -> PPi + Deamido-NAD in the cytosol. ATP:nicotinamide-nucleotide adenylyltransferase (EC 2.7.7.1, 2.7.7.18), no gene assigned.
- H2O + ATP + L-Glutamine + Deamido-NAD -> NAD + PPi + AMP + L-Glutamate + 2 H+ in the cytosol. Deamido-NAD+:L-glutamine amido-ligase (AMP-forming) (EC 6.3.5.1), encoded by RZ95_RS04225.
- ATP + NH3 + Deamido-NAD -> NAD + PPi + AMP + 2 H+ in the cytosol. deamido-NAD+:ammonia ligase (AMP-forming) (EC 6.3.1.5, 6.3.5.1), encoded by RZ95_RS04225.

Genes: RZ95_RS03005, RZ95_RS04225, RZ95_RS16670, RZ95_RS10800, RZ95_RS11005, RZ95_RS14040, RZ95_RS14035, RZ95_RS14030, RZ95_RS00430, RZ95_RS05195, RZ95_RS10690